Cysteine and methionine metabolism in Lactobacillus psittaci DSM 15354
Subsystem of Lactobacillus psittaci DSM 15354 (Tjmoutinho/Lactobacillus), a genome-scale metabolic model of Lactobacillus psittaci DSM 15354. It holds 6 reactions and 5 genes.
The model file names no subsystems; reactions are grouped by the subsystem or pathway that their identifiers have in BiGG, VMH, KEGG or MetaCyc, so a group may be only a fragment of its pathway.

1. Methylthioadenosine methylthioribohydrolase, EC 3.2.2.16, 3.2.2.9
   H2O + 5-Methylthioadenosine <-> Adenine + 5-Methylthio-D-ribose  (cytosol)
   Genes: 1122152_._3_._peg_._131 and 1122152_._3_._peg_._131

2. S-Adenosyl-L-homocysteine homocysteinylribohydrolase, EC 3.2.2.9
   H2O + S-Adenosyl-homocysteine <-> Adenine + S-Ribosylhomocysteine  (cytosol)
   Genes: 1122152_._3_._peg_._131 and 1122152_._3_._peg_._131

3. L-Cysteine hydrogen-sulfide-lyase (deaminating; pyruvate-forming), EC 4.1.99.1, 4.4.1.1, 4.4.1.28
   H2O + L-Cysteine -> NH3 + Pyruvate + H+ + H2S  (cytosol)
   Genes: 1122152_._3_._peg_._1304

4. ATP:L-methionine S-adenosyltransferase, EC 2.5.1.6
   H2O + ATP + L-Methionine -> Phosphate + PPi + S-Adenosyl-L-methionine + H+  (cytosol)
   Genes: 1122152_._3_._peg_._650

5. 3-Mercaptolactate:NAD+ oxidoreductase, EC 1.1.1.27
   NAD + 3-Mercaptolactate <-> NADH + H+ + Mercaptopyruvate  (cytosol)
   Genes: 1122152_._3_._peg_._1103 or 1122152_._3_._peg_._326

6. S-Adenosyl-L-homocysteine hydrolase, EC 3.3.1.1
   H2O + S-Adenosyl-homocysteine -> Homocysteine + Adenosine  (cytosol)

Genes: 1122152_._3_._peg_._131, 1122152_._3_._peg_._1304, 1122152_._3_._peg_._650, 1122152_._3_._peg_._1103, 1122152_._3_._peg_._326